One subsystem of Gut microbiome atlas model msp_1747, a genome-scale metabolic model of Faecalicatena fissicatena (metagenomic species pangenome msp_1747): 3 reactions.
The model file names no subsystems; reactions are grouped by the subsystem or pathway that their identifiers have in BiGG, VMH, KEGG or MetaCyc, so a group may be only a fragment of its pathway.

reaction | equation | compartment | EC | gene rule | PMID
(S)-3-Hydroxy-3-methylglutaryl-CoA acetoacetate-lyase | HMG-CoA <-> Acetyl-CoA + Acetoacetate | cytosol | 4.1.3.4 | - | -
Succinyl-CoA:3-oxo-acid CoA-transferase | Succinyl-CoA + Acetoacetate <-> Succinate + Acetoacetyl-CoA | cytosol | 2.8.3.5 | - | -
(R)-3-Hydroxybutanoate:NAD+ oxidoreductase | NAD + (R)-3-Hydroxybutanoate <-> NADH + H+ + Acetoacetate | cytosol | 1.1.1.30 | - | -

Subsystem: Synthesis and degradation of ketone bodies